# Biosynthesis of nucleotide sugars - Methylomarinovum caldicuralii
KEGG pathway mcau01250
Organism: Methylomarinovum caldicuralii (Prokaryotes > Bacteria > other Gammaproteobacteria > Methylomarinovum)
Projected from a reference pathway through KEGG orthologs, so not all of it need apply to this organism.
Class: Pathway map

## UDP-MurNAc biosynthesis, Fru-6P => UDP-MurNAc (module M00995, complete in this genome)
Step 1: D-Fructose 6-phosphate => D-Glucosamine 6-phosphate. L-Glutamine + D-Fructose 6-phosphate <=> L-Glutamate + D-Glucosamine 6-phosphate (R00768, EC 2.6.1.16). Catalysed by glutamine---fructose-6-phosphate transaminase (isomerizing): MIT9_P0780.
Step 2: D-Glucosamine 6-phosphate => alpha-D-Glucosamine 1-phosphate. alpha-D-Glucosamine 1-phosphate <=> D-Glucosamine 6-phosphate (R02060, EC 5.4.2.10). Catalysed by phosphoglucosamine mutase: MIT9_P0450.
Step 3: alpha-D-Glucosamine 1-phosphate => N-Acetyl-alpha-D-glucosamine 1-phosphate. Acetyl-CoA + alpha-D-Glucosamine 1-phosphate <=> CoA + N-Acetyl-alpha-D-glucosamine 1-phosphate (R05332, EC 2.3.1.157). Catalysed by bifunctional UDP-N-acetylglucosamine pyrophosphorylase / glucosamine-1-phosphate N-acetyltransferase: MIT9_P0779.
Step 4: N-Acetyl-alpha-D-glucosamine 1-phosphate => UDP-N-acetyl-alpha-D-glucosamine. UTP + N-Acetyl-alpha-D-glucosamine 1-phosphate <=> Diphosphate + UDP-N-acetyl-alpha-D-glucosamine (R00416, EC 2.7.7.23). Catalysed by bifunctional UDP-N-acetylglucosamine pyrophosphorylase / glucosamine-1-phosphate N-acetyltransferase: MIT9_P0779.
Step 5: UDP-N-acetyl-alpha-D-glucosamine => UDP-N-acetyl-3-(1-carboxyvinyl)-D-glucosamine. Phosphoenolpyruvate + UDP-N-acetyl-alpha-D-glucosamine <=> UDP-N-acetyl-3-(1-carboxyvinyl)-D-glucosamine + Orthophosphate (R00660, EC 2.5.1.7). Catalysed by UDP-N-acetylglucosamine 1-carboxyvinyltransferase: MIT9_P1057.
Step 6: UDP-N-acetyl-3-(1-carboxyvinyl)-D-glucosamine => UDP-N-acetylmuramate. UDP-N-acetylmuramate + NAD+ <=> UDP-N-acetyl-3-(1-carboxyvinyl)-D-glucosamine + NADH + H+ (R03191, EC 1.3.1.98). Catalysed by UDP-N-acetylmuramate dehydrogenase: MIT9_P0292. Alternatively: UDP-N-acetylmuramate + NADP+ <=> UDP-N-acetyl-3-(1-carboxyvinyl)-D-glucosamine + NADPH + H+ (R03192, EC 1.3.1.98). Catalysed by UDP-N-acetylmuramate dehydrogenase: MIT9_P0292.

## CMP-KDO biosynthesis, ribulose-5P => CMP-KDO (module M00063, complete in this genome)
Step 1: D-Ribulose 5-phosphate => D-Arabinose 5-phosphate. D-Arabinose 5-phosphate <=> D-Ribulose 5-phosphate (R01530, EC 5.3.1.13). Catalysed by arabinose-5-phosphate isomerase: MIT9_P0636.
Step 2: D-Arabinose 5-phosphate => 3-Deoxy-D-manno-octulosonate 8-phosphate. 3-Deoxy-D-manno-octulosonate 8-phosphate + Orthophosphate <=> Phosphoenolpyruvate + D-Arabinose 5-phosphate + H2O (R03254, EC 2.5.1.55). Catalysed by 2-dehydro-3-deoxyphosphooctonate aldolase (KDO 8-P synthase): MIT9_P1877.
Step 3: 3-Deoxy-D-manno-octulosonate 8-phosphate => 3-Deoxy-D-manno-octulosonate. 3-Deoxy-D-manno-octulosonate 8-phosphate + H2O <=> 3-Deoxy-D-manno-octulosonate + Orthophosphate (R03350, EC 3.1.3.45). Catalysed by 3-deoxy-D-manno-octulosonate 8-phosphate phosphatase (KDO 8-P phosphatase): MIT9_P0637.
Step 4: 3-Deoxy-D-manno-octulosonate => CMP-3-deoxy-D-manno-octulosonate. CTP + 3-Deoxy-D-manno-octulosonate <=> Diphosphate + CMP-3-deoxy-D-manno-octulosonate (R03351, EC 2.7.7.38). Catalysed by 3-deoxy-manno-octulosonate cytidylyltransferase (CMP-KDO synthetase): MIT9_P0690.

## dTDP-L-Rha biosynthesis, Glc-1P => dTDP-L-Rha (module M00793, complete in this genome)
Step 1: D-Glucose 1-phosphate => dTDP-glucose. dTTP + D-Glucose 1-phosphate <=> Diphosphate + dTDP-glucose (R02328, EC 2.7.7.24). Catalysed by glucose-1-phosphate thymidylyltransferase: MIT9_P0902.
Step 2: dTDP-glucose => dTDP-4-oxo-6-deoxy-D-glucose. dTDP-glucose <=> dTDP-4-oxo-6-deoxy-D-glucose + H2O (R06513, EC 4.2.1.46). Catalysed by dTDP-glucose 4,6-dehydratase: MIT9_P0903.
Step 3: dTDP-4-oxo-6-deoxy-D-glucose <=> dTDP-4-dehydro-beta-L-rhamnose (R06514, EC 5.1.3.13). Catalysed by dTDP-4-dehydrorhamnose 3,5-epimerase: MIT9_P0899.
Step 4: dTDP-4-dehydro-beta-L-rhamnose => dTDP-L-rhamnose. dTDP-L-rhamnose + NADP+ <=> dTDP-4-dehydro-beta-L-rhamnose + NADPH + H+ (R02777, EC 1.1.1.133). Catalysed by dTDP-4-dehydrorhamnose reductase: MIT9_P0898.

## UDP-MurNAc biosynthesis, anhMurNAc => UDP-MurNAc (module M00996, complete in this genome)
Step 1: 1,6-Anhydro-N-acetyl-beta-muramate => N-Acetylmuramic acid 6-phosphate. ATP + 1,6-Anhydro-N-acetyl-beta-muramate + H2O <=> ADP + N-Acetylmuramic acid 6-phosphate (R12755, EC 2.7.1.170). Catalysed by anhydro-N-acetylmuramic acid kinase: MIT9_P2376.
Step 2: N-Acetylmuramic acid 6-phosphate => N-Acetylmuramate. N-Acetylmuramic acid 6-phosphate + H2O <=> N-Acetylmuramate + Orthophosphate (R11785, EC 3.1.3.105). Catalysed by N-acetyl-D-muramate 6-phosphate phosphatase: MIT9_P0740.
Step 3: N-Acetylmuramate => N-Acetylmuramic acid alpha-1-phosphate. N-Acetylmuramate + ATP <=> N-Acetylmuramic acid alpha-1-phosphate + ADP (R11024, EC 2.7.1.221). Catalysed by N-acetylmuramate 1-kinase: MIT9_P2400.
Step 4: N-Acetylmuramic acid alpha-1-phosphate => UDP-N-acetylmuramate. N-Acetylmuramic acid alpha-1-phosphate + UTP <=> UDP-N-acetylmuramate + Diphosphate (R11025, EC 2.7.7.99). Catalysed by N-acetyl-alpha-D-muramate 1-phosphate uridylyltransferase: MIT9_P2399.

## UDP-Glc biosynthesis, Glc => UDP-Glc (module M00549, complete in this genome)
Step 1: alpha-D-Glucose => alpha-D-Glucose 6-phosphate. ATP + alpha-D-Glucose <=> ADP + alpha-D-Glucose 6-phosphate (R01786, EC 2.7.1.2). Catalysed by glucokinase: MIT9_P0137.
Step 2: alpha-D-Glucose 6-phosphate => D-Glucose 1-phosphate. D-Glucose 1-phosphate <=> alpha-D-Glucose 6-phosphate (R00959, EC 5.4.2.2). Catalysed by phosphoglucomutase: MIT9_P2475; phosphomannomutase / phosphoglucomutase: MIT9_P2259.
Step 3: D-Glucose 1-phosphate => UDP-glucose. UTP + D-Glucose 1-phosphate <=> Diphosphate + UDP-glucose (R00289, EC 2.7.7.9). Catalysed by UTP--glucose-1-phosphate uridylyltransferase: MIT9_P0814.

## CMP-Leg5Ac7Ac biosynthesis, UDP-BacNAc4NAc => CMP-Leg5Ac7Ac (module M01011, complete in this genome)
Step 1: UDP-N,N'-diacetylbacillosamine => 2,4-Diacetamido-2,4,6-trideoxy-D-mannopyranose. UDP-N,N'-diacetylbacillosamine + H2O <=> UDP + 2,4-Diacetamido-2,4,6-trideoxy-D-mannopyranose (R10187, EC 3.2.1.184). Catalysed by GDP/UDP-N,N'-diacetylbacillosamine 2-epimerase (hydrolysing): MIT9_P1307.
Step 2: 2,4-Diacetamido-2,4,6-trideoxy-D-mannopyranose => N,N'-Diacetyllegionaminate. 2,4-Diacetamido-2,4,6-trideoxy-D-mannopyranose + Phosphoenolpyruvate + H2O <=> N,N'-Diacetyllegionaminate + Orthophosphate (R10304, EC 2.5.1.101). Catalysed by N,N'-diacetyllegionaminate synthase: MIT9_P1308.
Step 3: N,N'-Diacetyllegionaminate => CMP-N,N'-diacetyllegionaminate. CTP + N,N'-Diacetyllegionaminate <=> CMP-N,N'-diacetyllegionaminate + Diphosphate (R10182, EC 2.7.7.82). Catalysed by CMP-N,N'-diacetyllegionaminic acid synthase: MIT9_P1305.

## GDP-Man biosynthesis, Fru-6P => GDP-Man (module M01000, complete in this genome)
Step 1: D-Fructose 6-phosphate <=> D-Mannose 6-phosphate. D-Mannose 6-phosphate <=> D-Fructose 6-phosphate (R00772, EC 5.3.1.8). Catalysed by mannose-6-phosphate isomerase: MIT9_P0287; mannose-1-phosphate guanylyltransferase / mannose-6-phosphate isomerase: MIT9_P1475.
Step 2: D-Mannose 6-phosphate <=> D-Mannose 1-phosphate (R01818, EC 5.4.2.8). Catalysed by phosphomannomutase: MIT9_P2373; phosphomannomutase / phosphoglucomutase: MIT9_P2259.
Step 3: D-Mannose 1-phosphate => GDP-mannose. GTP + D-Mannose 1-phosphate <=> Diphosphate + GDP-mannose (R00885, EC 2.7.7.13). Catalysed by mannose-1-phosphate guanylyltransferase / mannose-6-phosphate isomerase: MIT9_P1475.

## GDP-L-Fuc biosynthesis, GDP-Man => GDP-L-Fuc (module M01016, complete in this genome)
Step 1: GDP-mannose => GDP-4-dehydro-6-deoxy-D-mannose. GDP-mannose <=> GDP-4-dehydro-6-deoxy-D-mannose + H2O (R00888, EC 4.2.1.47). Catalysed by GDPmannose 4,6-dehydratase: MIT9_P1849.
Step 2: GDP-4-dehydro-6-deoxy-D-mannose => GDP-L-fucose. GDP-L-fucose + NADP+ <=> GDP-4-dehydro-6-deoxy-D-mannose + NADPH + H+ (R05692, EC 1.1.1.271). Catalysed by GDP-L-fucose synthase: MIT9_P1848.

## UDP-GlcA/GalA biosynthesis, UDP-Glc => UDP-GlcA => UDP-GalA (module M00999, complete in this genome)
Step 1: UDP-glucose => UDP-glucuronate. UDP-glucose + H2O + 2 NAD+ <=> UDP-glucuronate + 2 NADH + 2 H+ (R00286, EC 1.1.1.22). Catalysed by UDPglucose 6-dehydrogenase: MIT9_P1687.
Step 2: UDP-glucuronate <=> UDP-D-galacturonate (R01385, EC 5.1.3.6). Catalysed by UDP-glucuronate 4-epimerase: MIT9_P2235.

## UDP-GalNAcA biosynthesis, UDP-GlcNAc => UDP-GalNAcA (module M01036, partly present)
Step 1: UDP-N-acetyl-alpha-D-glucosamine => UDP-N-acetyl-2-amino-2-deoxy-D-glucuronate. UDP-N-acetyl-alpha-D-glucosamine + 2 NAD+ + H2O <=> UDP-N-acetyl-2-amino-2-deoxy-D-glucuronate + 2 NADH + 2 H+ (R00421, EC 1.1.1.136). Catalysed by UDP-N-acetyl-D-glucosamine/UDP-N-acetyl-D-galactosamine dehydrogenase: MIT9_P2234.
Step 2: UDP-N-acetyl-2-amino-2-deoxy-D-glucuronate <=> UDP-N-acetyl-D-galactosaminuronic acid. Reaction R08706. No gene is listed for this step.
Step 3: From the substrate of step 1: UDP-N-acetyl-alpha-D-glucosamine <=> UDP-N-acetyl-D-galactosamine. Reaction R00418. No gene is listed for this step.
Step 4: UDP-N-acetyl-D-galactosamine => UDP-N-acetyl-D-galactosaminuronic acid. UDP-N-acetyl-D-galactosamine + 2 NAD+ + H2O <=> UDP-N-acetyl-D-galactosaminuronic acid + 2 NADH + 2 H+ (R06894, EC 1.1.1.-). Catalysed by UDP-N-acetyl-D-glucosamine/UDP-N-acetyl-D-galactosamine dehydrogenase: MIT9_P2234.

## Further reactions
UDP-N-acetyl-alpha-D-glucosamine <=> UDP-N-acetyl-D-mannosamine (R00420, EC 5.1.3.14). Catalysed by UDP-N-acetylglucosamine 2-epimerase (non-hydrolysing): MIT9_P1739.
UDP-glucose <=> UDP-alpha-D-galactose (R00291, EC 5.1.3.2). Catalysed by UDP-glucose 4-epimerase: MIT9_P1264.
D-Glucose 1-phosphate => ADP-glucose. ATP + D-Glucose 1-phosphate <=> Diphosphate + ADP-glucose (R00948, EC 2.7.7.27). Catalysed by glucose-1-phosphate adenylyltransferase: MIT9_P1299.
alpha-D-Glucose 6-phosphate <=> D-Fructose 6-phosphate (R13199, EC 5.3.1.9). Catalysed by glucose-6-phosphate isomerase: MIT9_P0005.
N-Acetyl-D-glucosamine => N-Acetyl-alpha-D-glucosamine 1-phosphate. N-Acetyl-D-glucosamine + ATP <=> N-Acetyl-alpha-D-glucosamine 1-phosphate + ADP (R08968, EC 2.7.1.162, 2.7.1.-). Catalysed by N-acetylmuramate 1-kinase: MIT9_P2400.

## Modules complete in this genome
CMP-KDO biosynthesis, ribulose-5P => CMP-KDO (M00063)
UDP-Glc biosynthesis, Glc => UDP-Glc (M00549)
dTDP-L-Rha biosynthesis, Glc-1P => dTDP-L-Rha (M00793)
UDP-GlcNAc biosynthesis, prokaryotes, Fru-6P => UDP-GlcNAc (M00909)
UDP-MurNAc biosynthesis, Fru-6P => UDP-MurNAc (M00995)
GDP-L-Fuc biosynthesis, GDP-Man => GDP-L-Fuc (M01016)
UDP-GlcA/GalA biosynthesis, UDP-Glc => UDP-GlcA => UDP-GalA (M00999)
CMP-Leg5Ac7Ac biosynthesis, UDP-BacNAc4NAc => CMP-Leg5Ac7Ac (M01011)
UDP-MurNAc biosynthesis, anhMurNAc => UDP-MurNAc (M00996)
GDP-Man biosynthesis, Fru-6P => GDP-Man (M01000)
